S-(6-hydroxy-4-methylhexan-4-yl)-L-cysteinylglycine degradation in an organism or community that the file does not name
Subsystem of C_beijerinckii_791 (DriesClose/Validation-PaRMMoSaHN), a genome-scale metabolic model of an organism or community that the file does not name. It holds 7 reactions and 7 genes.

1. L-Cysteine hydrogen-sulfide-lyase (deaminating; pyruvate-forming), EC 4.4.1.1, 4.2.1.15
   H2O + L-Cysteine -> H+ + Pyruvate + NH3 + H2S  (cytosol)
   Genes: HFBJIN_01355 or HFBJIN_01360 or HFBJIN_03310 or HFBJIN_03375 or HFBJIN_03410 or HFBJIN_04290 or HFBJIN_18215
   KEGG R00782; MetaNetX MNXR96994

2. L-Cystine L-Cysteine-lyase (deaminating), EC 4.4.1.1, 4.2.1.15
   H2O + L-Cystine <-> Pyruvate + NH3 + Thiocysteine  (cytosol)
   Genes: HFBJIN_01355 or HFBJIN_01360 or HFBJIN_03310 or HFBJIN_03375 or HFBJIN_03410 or HFBJIN_04290 or HFBJIN_18215
   KEGG R02408; MetaNetX MNXR96943

3. Cystathionine L-homocysteine-lyase (deaminating), EC 4.4.1.13, 4.4.1.6, 4.4.1.8
   H2O + Cystathionine -> Pyruvate + NH3 + Homocysteine  (cytosol)
   Genes: HFBJIN_01355 or HFBJIN_01360 or HFBJIN_03310 or HFBJIN_03410 or HFBJIN_04290

4. Selenocystathionine L-homocysteine-lyase (deaminating), EC 4.4.1.13, 4.4.1.6, 4.4.1.8
   H2O + Selenocystathionine -> Pyruvate + NH3 + Selenohomocysteine  (cytosol)
   Genes: HFBJIN_01355 or HFBJIN_01360 or HFBJIN_03310 or HFBJIN_03410 or HFBJIN_04290
   KEGG R04941; MetaNetX MNXR104316

5. S-Alkyl-L-cysteine alkylthiol-lyase (deaminating), EC 4.4.1.13, 4.4.1.6, 4.4.1.8
   H2O + H+ + S-Alkyl-L-cysteine -> Pyruvate + NH3 + Alkyl thiol  (cytosol)
   Genes: HFBJIN_01355 or HFBJIN_01360 or HFBJIN_03310 or HFBJIN_03410 or HFBJIN_04290
   KEGG R02953; MetaNetX MNXR107849

6. RS-CH2-CH(NH3+)COO- thiol-lyase (deaminating), EC 4.4.1.13, 4.4.1.6, 4.4.1.8
   H2O + H+ + S-Aryl-L-cysteine -> Pyruvate + NH3 + RSH  (cytosol)
   Genes: HFBJIN_01355 or HFBJIN_01360 or HFBJIN_03310 or HFBJIN_03410 or HFBJIN_04290
   KEGG R03528; MetaNetX MNXR108231

7. L-cystathionine L-homocysteine-lyase (deaminating; pyruvate-forming), EC 4.4.1.13, 4.4.1.6, 4.4.1.8
   H2O + (2R)-2-azaniumyl-4-{[(2R)-2-azaniumyl-2-carboxylatoethyl]sulfanyl}butanoate -> Pyruvate + NH3 + Homocysteine  (cytosol)
   Genes: HFBJIN_01355 or HFBJIN_01360 or HFBJIN_03310 or HFBJIN_03410 or HFBJIN_04290

Genes: HFBJIN_01355, HFBJIN_01360, HFBJIN_03310, HFBJIN_03375, HFBJIN_03410, HFBJIN_04290, HFBJIN_18215